BF_LR (itsamit/BovineGut): Peptidoglycan biosynthesis
Organism: an organism or community that the file does not name
14 reactions and 10 genes.
The model file names no subsystems; reactions are grouped by the subsystem or pathway that their identifiers have in BiGG, VMH, KEGG or MetaCyc, so a group may be only a fragment of its pathway.

1. UDP N acetylmuramoyl L alanyl D glutamate L lysine gamma ligase ADP forming (rxn02009_c0bf), EC 6.3.2.7
   UDP-N-acetylmuramoyl-L-alanyl-D-glutamate + ATP + L-Lysine <=> UDP-N-acetylmuramoyl-L-alanyl-D-glutamyl-L-lysine + ADP + Phosphate + H+  (c0bf)
   Genes: fig|6666666.1032887.peg.44

2. Undecaprenyl-diphosphate phosphohydrolase (rxn03901_c0bf), EC 3.6.1.27
   H2O + Bactoprenyl diphosphate => Phosphate + 2 H+ + Undecaprenylphosphate  (c0bf)
   Genes: fig|6666666.1032887.peg.4032

3. UDPMurAcoyl L Ala D gamma Glu L Lys D Ala D Ala undecaprenyl phosphate phospho N acetylmuramoyl pentapeptide transferase (rxn03903_c0bf), EC 2.7.8.13
   Undecaprenylphosphate + UDPMurAc(oyl-L-Ala-D-gamma-Glu-L-Lys-D-Ala-D-Ala) <=> MurAc(oyl-L-Ala-D-gamma-Glu-L-Lys-D-Ala-D-Ala)-diphospho- undecaprenol + UMP  (c0bf)
   Genes: fig|6666666.1032887.peg.635

4. UDP N acetylmuramoyl L alanyl gamma D glutamyl meso 2 6 diaminopimeloyl D alanyl D alanine undecaprenyl phosphate phospho N acetylmuramoyl pentapeptide transferase (rxn03904_c0bf), EC 2.7.8.13
   UDP-N-acetylmuramoyl-L-alanyl-D-glutamyl-6-carboxy-L-lysyl-D-alanyl- D-alanine + Undecaprenylphosphate <=> UMP + Undecaprenyl-diphospho-N-acetylmuramoyl-L-alanyl-D-glutamyl-meso-2-6-diaminopimeloyl-D-alanyl-D-alanine  (c0bf)
   Genes: fig|6666666.1032887.peg.635

5. UDP N acetyl D glucosamine undecaprenyl diphospho N acetylmuramoyl L alanyl gamma D glutamyl meso 2 6 diaminopimeloyl D alanyl D alanine 4 beta N acetylglucosaminlytransferase (rxn03408_c0bf), EC 2.4.1.227
   UDP-N-acetylglucosamine + Undecaprenyl-diphospho-N-acetylmuramoyl-L-alanyl-D-glutamyl-meso-2-6-diaminopimeloyl-D-alanyl-D-alanine <=> UDP + Undecaprenyl-diphospho-N-acetylmuramoyl--N-acetylglucosamine-L-ala-D-glu-meso-2-6-diaminopimeloyl-D-ala-D-ala  (c0bf)
   Genes: fig|6666666.1032887.peg.2563

6. UDP N acetyl D glucosamine N acetyl alpha D muramyloyl L Ala gamma D Glu L Lys D Ala D Ala diphosphoundecaprenol 4 beta N acetylglucosaminlytransferase (rxn03933_c0bf), EC 2.4.1.227
   UDP-N-acetylglucosamine + MurAc(oyl-L-Ala-D-gamma-Glu-L-Lys-D-Ala-D-Ala)-diphospho- undecaprenol <=> UDP + Undecaprenyl-diphospho-N-acetylmuramoyl-(N-acetylglucosamine)-L-alanyl-gamma-D-glutamyl-L-lysyl-D-alanyl-D-alanine  (c0bf)
   Genes: fig|6666666.1032887.peg.2563

7. Undecaprenyl diphospho N acetylmuramoyl N acetylglucosamine L alanyl gamma D glutamyl L lysyl D alanyl D alanine ammonia ligase ADP forming (rxn03407_c0bf), EC 6.3.5.-
   Undecaprenyl-diphospho-N-acetylmuramoyl-(N-acetylglucosamine)-L-alanyl-gamma-D-glutamyl-L-lysyl-D-alanyl-D-alanine + ATP + NH3 => Undecaprenyl-diphospho-N-acetylmuramoyl-(N-acetylglucosamine)-L-alanyl-D-isoglutaminyl-L-lysyl-D-alanyl-D-alanine + ADP + Phosphate + H+  (c0bf)
   Genes: fig|6666666.1032887.peg.3149

8. UDP N acetylmuramoyl L alanyl D glutamate L lysine gamma ligase ADP forming (rxn02009_c0lr), EC 6.3.2.7
   L-Lysine + UDP-N-acetylmuramoyl-L-alanyl-D-glutamate + ATP <=> UDP-N-acetylmuramoyl-L-alanyl-D-glutamyl-L-lysine + ADP + Phosphate + H+  (c0lr)
   Genes: fig|6666666.1104740.peg.2200

9. Undecaprenyl-diphosphate phosphohydrolase (rxn03901_c0lr), EC 3.6.1.27
   H2O + Bactoprenyl diphosphate => Phosphate + 2 H+ + Undecaprenylphosphate  (c0lr)
   Genes: fig|6666666.1104740.peg.1622

10. UDPMurAcoyl L Ala D gamma Glu L Lys D Ala D Ala undecaprenyl phosphate phospho N acetylmuramoyl pentapeptide transferase (rxn03903_c0lr), EC 2.7.8.13
   Undecaprenylphosphate + UDPMurAc(oyl-L-Ala-D-gamma-Glu-L-Lys-D-Ala-D-Ala) <=> MurAc(oyl-L-Ala-D-gamma-Glu-L-Lys-D-Ala-D-Ala)-diphospho- undecaprenol + UMP  (c0lr)
   Genes: fig|6666666.1104740.peg.304

11. UDP N acetylmuramoyl L alanyl gamma D glutamyl meso 2 6 diaminopimeloyl D alanyl D alanine undecaprenyl phosphate phospho N acetylmuramoyl pentapeptide transferase (rxn03904_c0lr), EC 2.7.8.13
   UDP-N-acetylmuramoyl-L-alanyl-D-glutamyl-6-carboxy-L-lysyl-D-alanyl- D-alanine + Undecaprenylphosphate <=> UMP + Undecaprenyl-diphospho-N-acetylmuramoyl-L-alanyl-D-glutamyl-meso-2-6-diaminopimeloyl-D-alanyl-D-alanine  (c0lr)
   Genes: fig|6666666.1104740.peg.304

12. UDP N acetyl D glucosamine undecaprenyl diphospho N acetylmuramoyl L alanyl gamma D glutamyl meso 2 6 diaminopimeloyl D alanyl D alanine 4 beta N acetylglucosaminlytransferase (rxn03408_c0lr), EC 2.4.1.227
   UDP-N-acetylglucosamine + Undecaprenyl-diphospho-N-acetylmuramoyl-L-alanyl-D-glutamyl-meso-2-6-diaminopimeloyl-D-alanyl-D-alanine <=> UDP + Undecaprenyl-diphospho-N-acetylmuramoyl--N-acetylglucosamine-L-ala-D-glu-meso-2-6-diaminopimeloyl-D-ala-D-ala  (c0lr)
   Genes: fig|6666666.1104740.peg.306

13. UDP N acetyl D glucosamine N acetyl alpha D muramyloyl L Ala gamma D Glu L Lys D Ala D Ala diphosphoundecaprenol 4 beta N acetylglucosaminlytransferase (rxn03933_c0lr), EC 2.4.1.227
   UDP-N-acetylglucosamine + MurAc(oyl-L-Ala-D-gamma-Glu-L-Lys-D-Ala-D-Ala)-diphospho- undecaprenol <=> UDP + Undecaprenyl-diphospho-N-acetylmuramoyl-(N-acetylglucosamine)-L-alanyl-gamma-D-glutamyl-L-lysyl-D-alanyl-D-alanine  (c0lr)
   Genes: fig|6666666.1104740.peg.306

14. Undecaprenyl diphospho N acetylmuramoyl N acetylglucosamine L alanyl gamma D glutamyl L lysyl D alanyl D alanine ammonia ligase ADP forming (rxn03407_c0lr), EC 6.3.5.-
   Undecaprenyl-diphospho-N-acetylmuramoyl-(N-acetylglucosamine)-L-alanyl-gamma-D-glutamyl-L-lysyl-D-alanyl-D-alanine + ATP + NH3 => Undecaprenyl-diphospho-N-acetylmuramoyl-(N-acetylglucosamine)-L-alanyl-D-isoglutaminyl-L-lysyl-D-alanyl-D-alanine + ADP + Phosphate + H+  (c0lr)
   Genes: fig|6666666.1104740.peg.2209